One subsystem of 1261063.4 (emmamglass/bacterialvaginosis_interactions), a genome-scale metabolic model of Gardnerella pickettii JCP8017B: 4 reactions and 4 genes.
The model file names no subsystems; reactions are grouped by the subsystem or pathway that their identifiers have in BiGG, VMH, KEGG or MetaCyc, so a group may be only a fragment of its pathway.
Identifiers like ptt:VY86_02615 are KEGG genes, often of other species, which seem to stand in for this genome's matching genes.

1. Glyoxalase Ii, EC 3.1.2.6
   (R)-S-Lactoylglutathione + H2O <-> GSH + D-Lactate + H+  (cytosol)
   Genes: ptt:VY86_02615

2. Pyruvate Formate Lyase, EC 2.3.1.54
   CoA + Pyruvate <-> Acetyl-CoA + Formate  (cytosol)
   Genes: gvg:HMPREF0421_20633

3. NTP:pyruvate O2-phosphotransferase, EC 2.7.1.40
   NTP + Pyruvate <-> NDP + Phosphoenolpyruvate + H+  (cytosol)
   Genes: gvh:HMPREF9231_0596

4. Phosphoenolpyruvate Carboxylase, EC 4.1.1.31
   Phosphoenolpyruvate + H2O + CO2 <-> Oxaloacetate + Phosphate + H+  (cytosol)
   Genes: gvh:HMPREF9231_0029

Subsystem: Pyruvate metabolism